EMBL GEMs Mycobacterium komanii GPK 1020: Glycine and Serine Metabolism
Organism: Mycobacterium komanii GPK 1020
9 reactions and 13 genes.
The model file names no subsystems; reactions are grouped by the subsystem or pathway that their identifiers have in BiGG, VMH, KEGG or MetaCyc, so a group may be only a fragment of its pathway.

- NADP+ + D-Serine <-> 2-Aminomalonate semialdehyde + H+ + NADPH in the cytosol. D-serine dehydrogenase, encoded by WP_090276290.1.
- NADP+ + L-Serine <-> 2-Aminomalonate semialdehyde + H+ + NADPH in the cytosol. L-serine dehydrogenase (EC 1.1.1.276), encoded by WP_090276290.1 or WP_090276470.1.
- ATP + (R)-Glycerate -> D-Glycerate 2-phosphate + ADP + H+ in the cytosol. Glycerate kinase (EC 2.7.1.31), encoded by WP_090281212.1.
- 3-Phospho-D-glycerate + NAD+ -> 3-Phosphohydroxypyruvate + H+ + NADH in the cytosol. Phosphoglycerate dehydrogenase (EC 1.1.1.95), encoded by WP_090277354.1 or WP_090277395.1 or WP_090281411.1.
- 3-Phosphohydroxypyruvate + L-Glutamate -> 2-Oxoglutarate + O-Phospho-L-serine in the cytosol. Phosphoserine transaminase (EC 2.6.1.52), encoded by WP_090274463.1.
- H2O + O-Phospho-L-serine -> Phosphate + L-Serine in the cytosol. Phosphoserine phosphatase (L-serine) (EC 3.1.3.3), encoded by WP_068295877.1 or WP_090273516.1.
- L-Serine + 5,6,7,8-Tetrahydrofolate <-> Glycine + H2O + 5,10-Methylenetetrahydrofolate in the cytosol. Glycine hydroxymethyltransferase, reversible (EC 2.1.2.1), encoded by WP_090280753.1.
- L-Serine -> Ammonium + Pyruvate in the cytosol. L-serine deaminase (EC 4.3.1.19), encoded by WP_090277227.1.
- NAD+ + L-Threonine -> L-2-Amino-3-oxobutanoate + H+ + NADH in the cytosol. L-threonine dehydrogenase (EC 1.1.1.103), encoded by WP_090273897.1 or WP_090277954.1.

Genes: WP_090276290.1, WP_090280753.1, WP_090281212.1, WP_090276470.1, WP_090277354.1, WP_090277395.1, WP_090281411.1, WP_090274463.1, WP_068295877.1, WP_090273516.1, WP_090277227.1, WP_090273897.1, WP_090277954.1